One subsystem of Latilactobacillus_curvatus_ELA204023__testmultiplegenomes.RAST.fbamodel (TheMEMOLab/SalmonMicrobialGenomeAtlas_SMGA), a genome-scale metabolic model of Latilactobacillus curvatus: 7 reactions and 5 genes.
The model file names no subsystems; reactions are grouped by the subsystem or pathway that their identifiers have in BiGG, VMH, KEGG or MetaCyc, so a group may be only a fragment of its pathway.

1. ATP:NAD+ 2'-phosphotransferase, EC 2.7.1.23
   ATP + NAD <-> NADP + ADP + H+  (cytosol_0)
   Genes: Latilactobacillus_curvatus_ELA204023__testmultiplegenomes.RAST.CDS.127

2. Nicotinamide amidohydrolase, EC 3.5.1.19, 3.5.1.4
   H2O + Nicotinamide -> NH3 + Niacin  (cytosol_0)
   Genes: Latilactobacillus_curvatus_ELA204023__testmultiplegenomes.RAST.CDS.790

3. nicotinic acid mononucleotide pyrophosphorylase, EC 2.4.2.11, 6.3.4.21
   H2O + ATP + PRPP + Niacin -> ADP + Phosphate + PPi + H+ + Nicotinate ribonucleotide  (cytosol_0)
   Genes: Latilactobacillus_curvatus_ELA204023__testmultiplegenomes.RAST.CDS.1277

4. ATP:nicotinamide-nucleotide adenylyltransferase, EC 2.7.7.1, 2.7.7.18
   ATP + Nicotinate ribonucleotide <-> PPi + Deamido-NAD  (cytosol_0)
   Genes: Latilactobacillus_curvatus_ELA204023__testmultiplegenomes.RAST.CDS.78

5. deamido NAD plus ammonia ligase AMP forming, EC 6.3.1.5, 6.3.5.1
   ATP + NH3 + Deamido-NAD -> NAD + PPi + AMP + 2 H+  (cytosol_0)
   Genes: Latilactobacillus_curvatus_ELA204023__testmultiplegenomes.RAST.CDS.1276

6. Nicotinate D ribonucleotide diphosphate phosphoribosyltransferase, EC 2.4.2.11
   PPi + Nicotinate ribonucleotide <-> PRPP + Niacin  (cytosol_0)
   Genes: Latilactobacillus_curvatus_ELA204023__testmultiplegenomes.RAST.CDS.1277

7. ATP:nicotinamide-nucleotide adenylyltransferase, EC 2.7.7.1, 2.7.7.18
   ATP + Nicotinamide ribonucleotide -> NAD + PPi  (cytosol_0)
   Genes: Latilactobacillus_curvatus_ELA204023__testmultiplegenomes.RAST.CDS.78

Genes: Latilactobacillus_curvatus_ELA204023__testmultiplegenomes.RAST.CDS.127, Latilactobacillus_curvatus_ELA204023__testmultiplegenomes.RAST.CDS.790, Latilactobacillus_curvatus_ELA204023__testmultiplegenomes.RAST.CDS.78, Latilactobacillus_curvatus_ELA204023__testmultiplegenomes.RAST.CDS.1277, Latilactobacillus_curvatus_ELA204023__testmultiplegenomes.RAST.CDS.1276

Subsystem: Nicotinate and nicotinamide metabolism